NAD Metabolism in an organism or community that the file does not name
Subsystem of SRR9206270.asm1 (Gibbons-Lab/2021_microbiome_course_data), a genome-scale metabolic model of an organism or community that the file does not name. It holds 5 reactions and 3 genes.
The model file names no subsystems; reactions are grouped by the subsystem or pathway that their identifiers have in BiGG, VMH, KEGG or MetaCyc, so a group may be only a fragment of its pathway.

reaction | equation | compartment | EC | gene rule | PMID
Nicotinate-mononucleotide adenylyltransferase | ATP + Deamino-NAD+ + L-Glutamine + H2O → AMP + L-Glutamate + H+ + NAD+ + Diphosphate | cytosol | 6.3.5.1 | k141_87_59 | -
Nicotinamide ribonucleotide phosphohydrolase | H2O + NMN → Phosphate + N Ribosylnicotinamide | cytosol | 3.1.3.-, 3.1.3.5 | k141_94_63 | -
Purine nucleoside phosphorylase | Phosphate + N Ribosylnicotinamide ⇌ H+ + Nicotinamide + Alpha-D-Ribose 1-phosphate | cytosol | 2.4.2.1 | k141_78_10 | -
Nucleotide phosphatase | H+ + Nicotinate + Alpha-D-Ribose 1-phosphate → Nicotinate D-ribonucleoside + Phosphate | cytosol | 2.4.2.1 | k141_78_10 | -
5'-nucleotidase | H2O + Nicotinate D-ribonucleotide → Nicotinate D-ribonucleoside + Phosphate | cytosol | 3.1.3.-, 3.1.3.5 | k141_94_63 | -